A KEGG organism pathway
Organism: Marinobacter sp. BSs20148 (Prokaryotes > Bacteria > other Gammaproteobacteria > Marinobacter)
The steps and any description are KEGG's general ones. This genome's genes are matched to them by orthology.

Reaction sequence 1
1. Acetyl-[acyl-carrier protein] + Malonyl-[acyl-carrier protein] => Acetoacetyl-[acp]. Acetyl-[acyl-carrier protein] + Malonyl-[acyl-carrier protein] <=> Acetoacetyl-[acp] + CO2 + Acyl-carrier protein (R04355, EC 2.3.1.41). Catalysed by 3-oxoacyl-[acyl-carrier-protein] synthase I: fabB (MRBBS_0831), fabB (MRBBS_3203).
2. Acetoacetyl-[acp] <=> (3R)-3-Hydroxybutanoyl-[acyl-carrier protein]. (3R)-3-Hydroxybutanoyl-[acyl-carrier protein] + NADP+ <=> Acetoacetyl-[acp] + NADPH + H+ (R04533, EC 1.1.1.100). Catalysed by 3-oxoacyl-[acyl-carrier protein] reductase: fabG (MRBBS_2462), fabG (MRBBS_1362), MRBBS_0959, fabG (MRBBS_0973), fabG (MRBBS_3737), ymfI (MRBBS_2944).
3. (3R)-3-Hydroxybutanoyl-[acyl-carrier protein] <=> But-2-enoyl-[acyl-carrier protein]. (3R)-3-Hydroxybutanoyl-[acyl-carrier protein] <=> But-2-enoyl-[acyl-carrier protein] + H2O (R04428, EC 4.2.1.59). Catalysed by 3-hydroxyacyl-[acyl-carrier protein] dehydratase / trans-2-decenoyl-[acyl-carrier protein] isomerase: fabA (MRBBS_3202); 3-hydroxyacyl-[acyl-carrier-protein] dehydratase: fabZ (MRBBS_1165).
4. But-2-enoyl-[acyl-carrier protein] <=> Butyryl-[acp]. Butyryl-[acp] + NAD+ <=> But-2-enoyl-[acyl-carrier protein] + NADH + H+ (R04429, EC 1.3.1.9). Catalysed by enoyl-[acyl-carrier protein] reductase I: fabI (MRBBS_2113). Alternatively: Butyryl-[acp] + NADP+ <=> But-2-enoyl-[acyl-carrier protein] + NADPH + H+ (R04430, EC 1.3.1.10). Catalysed by enoyl-[acyl-carrier protein] reductase I: fabI.
5. Butyryl-[acp] + Malonyl-[acyl-carrier protein] => 3-Oxohexanoyl-[acp]. Butyryl-[acp] + Malonyl-[acyl-carrier protein] <=> 3-Oxohexanoyl-[acp] + CO2 + Acyl-carrier protein (R04952, EC 2.3.1.41). Catalysed by 3-oxoacyl-[acyl-carrier-protein] synthase I: fabB.
6. 3-Oxohexanoyl-[acp] <=> (3R)-3-Hydroxyhexanoyl-[acyl-carrier protein]. (3R)-3-Hydroxyhexanoyl-[acyl-carrier protein] + NADP+ <=> 3-Oxohexanoyl-[acp] + NADPH + H+ (R04953, EC 1.1.1.100). Catalysed by 3-oxoacyl-[acyl-carrier protein] reductase: fabG, MRBBS_0959, ymfI.
7. (3R)-3-Hydroxyhexanoyl-[acyl-carrier protein] <=> trans-Hex-2-enoyl-[acp]. (3R)-3-Hydroxyhexanoyl-[acyl-carrier protein] <=> trans-Hex-2-enoyl-[acp] + H2O (R04954, EC 4.2.1.59). Catalysed by 3-hydroxyacyl-[acyl-carrier protein] dehydratase / trans-2-decenoyl-[acyl-carrier protein] isomerase: fabA; 3-hydroxyacyl-[acyl-carrier-protein] dehydratase: fabZ.
8. trans-Hex-2-enoyl-[acp] <=> Hexanoyl-[acp]. Hexanoyl-[acp] + NAD+ <=> trans-Hex-2-enoyl-[acp] + NADH + H+ (R04955, EC 1.3.1.9). Catalysed by enoyl-[acyl-carrier protein] reductase I: fabI. Alternatively: Hexanoyl-[acp] + NADP+ <=> trans-Hex-2-enoyl-[acp] + NADPH + H+ (R04956, EC 1.3.1.10). Catalysed by enoyl-[acyl-carrier protein] reductase I: fabI.
9. Hexanoyl-[acp] + Malonyl-[acyl-carrier protein] => 3-Oxooctanoyl-[acp]. Hexanoyl-[acp] + Malonyl-[acyl-carrier protein] <=> 3-Oxooctanoyl-[acp] + CO2 + Acyl-carrier protein (R04957, EC 2.3.1.41). Catalysed by 3-oxoacyl-[acyl-carrier-protein] synthase I: fabB.
10. 3-Oxooctanoyl-[acp] <=> (3R)-3-Hydroxyoctanoyl-[acyl-carrier protein]. (3R)-3-Hydroxyoctanoyl-[acyl-carrier protein] + NADP+ <=> 3-Oxooctanoyl-[acp] + NADPH + H+ (R04536, EC 1.1.1.100). Catalysed by 3-oxoacyl-[acyl-carrier protein] reductase: fabG, MRBBS_0959, ymfI.
11. (3R)-3-Hydroxyoctanoyl-[acyl-carrier protein] <=> trans-Oct-2-enoyl-[acp]. (3R)-3-Hydroxyoctanoyl-[acyl-carrier protein] <=> trans-Oct-2-enoyl-[acp] + H2O (R04537, EC 4.2.1.59). Catalysed by 3-hydroxyacyl-[acyl-carrier protein] dehydratase / trans-2-decenoyl-[acyl-carrier protein] isomerase: fabA; 3-hydroxyacyl-[acyl-carrier-protein] dehydratase: fabZ.
12. trans-Oct-2-enoyl-[acp] <=> Octanoyl-[acp]. Octanoyl-[acp] + NAD+ <=> trans-Oct-2-enoyl-[acp] + NADH + H+ (R04958, EC 1.3.1.9). Catalysed by enoyl-[acyl-carrier protein] reductase I: fabI. Alternatively: Octanoyl-[acp] + NADP+ <=> trans-Oct-2-enoyl-[acp] + NADPH + H+ (R04959, EC 1.3.1.10). Catalysed by enoyl-[acyl-carrier protein] reductase I: fabI.
13. Octanoyl-[acp] + Malonyl-[acyl-carrier protein] => 3-Oxodecanoyl-[acp]. Octanoyl-[acp] + Malonyl-[acyl-carrier protein] <=> 3-Oxodecanoyl-[acp] + CO2 + Acyl-carrier protein (R04960, EC 2.3.1.41). Catalysed by 3-oxoacyl-[acyl-carrier-protein] synthase I: fabB.
14. 3-Oxodecanoyl-[acp] <=> (3R)-3-Hydroxydecanoyl-[acyl-carrier protein]. (3R)-3-Hydroxydecanoyl-[acyl-carrier protein] + NADP+ <=> 3-Oxodecanoyl-[acp] + NADPH (R04534, EC 1.1.1.100). Catalysed by 3-oxoacyl-[acyl-carrier protein] reductase: fabG, MRBBS_0959, ymfI.
15. (3R)-3-Hydroxydecanoyl-[acyl-carrier protein] <=> trans-Dec-2-enoyl-[acp]. (3R)-3-Hydroxydecanoyl-[acyl-carrier protein] <=> trans-Dec-2-enoyl-[acp] + H2O (R04535, EC 4.2.1.59). Catalysed by 3-hydroxyacyl-[acyl-carrier protein] dehydratase / trans-2-decenoyl-[acyl-carrier protein] isomerase: fabA; 3-hydroxyacyl-[acyl-carrier-protein] dehydratase: fabZ.
16. trans-Dec-2-enoyl-[acp] <=> Decanoyl-[acp]. Decanoyl-[acp] + NAD+ <=> trans-Dec-2-enoyl-[acp] + NADH + H+ (R04961, EC 1.3.1.9). Catalysed by enoyl-[acyl-carrier protein] reductase I: fabI. Alternatively: Decanoyl-[acp] + NADP+ <=> trans-Dec-2-enoyl-[acp] + NADPH + H+ (R04962, EC 1.3.1.10). Catalysed by enoyl-[acyl-carrier protein] reductase I: fabI.
17. Decanoyl-[acp] + Malonyl-[acyl-carrier protein] => 3-Oxododecanoyl-[acp]. Decanoyl-[acp] + Malonyl-[acyl-carrier protein] <=> 3-Oxododecanoyl-[acp] + CO2 + Acyl-carrier protein (R04963, EC 2.3.1.41). Catalysed by 3-oxoacyl-[acyl-carrier-protein] synthase I: fabB.
18. 3-Oxododecanoyl-[acp] <=> (3R)-3-Hydroxydodecanoyl-[acyl-carrier protein]. (3R)-3-Hydroxydodecanoyl-[acyl-carrier protein] + NADP+ <=> 3-Oxododecanoyl-[acp] + NADPH + H+ (R04964, EC 1.1.1.100). Catalysed by 3-oxoacyl-[acyl-carrier protein] reductase: fabG, MRBBS_0959, ymfI.
19. (3R)-3-Hydroxydodecanoyl-[acyl-carrier protein] <=> trans-Dodec-2-enoyl-[acp]. (3R)-3-Hydroxydodecanoyl-[acyl-carrier protein] <=> trans-Dodec-2-enoyl-[acp] + H2O (R04965, EC 4.2.1.59). Catalysed by 3-hydroxyacyl-[acyl-carrier protein] dehydratase / trans-2-decenoyl-[acyl-carrier protein] isomerase: fabA; 3-hydroxyacyl-[acyl-carrier-protein] dehydratase: fabZ.
20. trans-Dodec-2-enoyl-[acp] <=> Dodecanoyl-[acyl-carrier protein]. Dodecanoyl-[acyl-carrier protein] + NAD+ <=> trans-Dodec-2-enoyl-[acp] + NADH + H+ (R04724, EC 1.3.1.9). Catalysed by enoyl-[acyl-carrier protein] reductase I: fabI. Alternatively: Dodecanoyl-[acyl-carrier protein] + NADP+ <=> trans-Dodec-2-enoyl-[acp] + NADPH + H+ (R04725, EC 1.3.1.10). Catalysed by enoyl-[acyl-carrier protein] reductase I: fabI.
21. Dodecanoyl-[acyl-carrier protein] + Malonyl-[acyl-carrier protein] => 3-Oxotetradecanoyl-[acp]. Dodecanoyl-[acyl-carrier protein] + Malonyl-[acyl-carrier protein] <=> 3-Oxotetradecanoyl-[acp] + CO2 + Acyl-carrier protein (R04726, EC 2.3.1.41). Catalysed by 3-oxoacyl-[acyl-carrier-protein] synthase I: fabB.
22. 3-Oxotetradecanoyl-[acp] <=> (3R)-3-Hydroxytetradecanoyl-[acyl-carrier protein]. (3R)-3-Hydroxytetradecanoyl-[acyl-carrier protein] + NADP+ <=> 3-Oxotetradecanoyl-[acp] + NADPH + H+ (R04566, EC 1.1.1.100). Catalysed by 3-oxoacyl-[acyl-carrier protein] reductase: fabG, MRBBS_0959, ymfI.
23. (3R)-3-Hydroxytetradecanoyl-[acyl-carrier protein] <=> trans-Tetradec-2-enoyl-[acp]. (3R)-3-Hydroxytetradecanoyl-[acyl-carrier protein] <=> trans-Tetradec-2-enoyl-[acp] + H2O (R04568, EC 4.2.1.59). Catalysed by 3-hydroxyacyl-[acyl-carrier protein] dehydratase / trans-2-decenoyl-[acyl-carrier protein] isomerase: fabA; 3-hydroxyacyl-[acyl-carrier-protein] dehydratase: fabZ.
24. trans-Tetradec-2-enoyl-[acp] <=> Tetradecanoyl-[acp]. Tetradecanoyl-[acp] + NAD+ <=> trans-Tetradec-2-enoyl-[acp] + NADH + H+ (R04966, EC 1.3.1.9). Catalysed by enoyl-[acyl-carrier protein] reductase I: fabI. Alternatively: Tetradecanoyl-[acp] + NADP+ <=> trans-Tetradec-2-enoyl-[acp] + NADPH + H+ (R04967, EC 1.3.1.10). Catalysed by enoyl-[acyl-carrier protein] reductase I: fabI.
25. Tetradecanoyl-[acp] + Malonyl-[acyl-carrier protein] => 3-Oxohexadecanoyl-[acp]. Tetradecanoyl-[acp] + Malonyl-[acyl-carrier protein] <=> 3-Oxohexadecanoyl-[acp] + CO2 + Acyl-carrier protein (R04968, EC 2.3.1.41). Catalysed by 3-oxoacyl-[acyl-carrier-protein] synthase I: fabB.
26. 3-Oxohexadecanoyl-[acp] <=> (3R)-3-Hydroxypalmitoyl-[acyl-carrier protein]. (3R)-3-Hydroxypalmitoyl-[acyl-carrier protein] + NADP+ <=> 3-Oxohexadecanoyl-[acp] + NADPH + H+ (R04543, EC 1.1.1.100). Catalysed by 3-oxoacyl-[acyl-carrier protein] reductase: fabG, MRBBS_0959, ymfI.
27. (3R)-3-Hydroxypalmitoyl-[acyl-carrier protein] <=> trans-Hexadec-2-enoyl-[acp]. (3R)-3-Hydroxypalmitoyl-[acyl-carrier protein] <=> trans-Hexadec-2-enoyl-[acp] + H2O (R04544, EC 4.2.1.59). Catalysed by 3-hydroxyacyl-[acyl-carrier protein] dehydratase / trans-2-decenoyl-[acyl-carrier protein] isomerase: fabA; 3-hydroxyacyl-[acyl-carrier-protein] dehydratase: fabZ.
28. trans-Hexadec-2-enoyl-[acp] <=> Hexadecanoyl-[acp]. Hexadecanoyl-[acp] + NAD+ <=> trans-Hexadec-2-enoyl-[acp] + NADH + H+ (R04969, EC 1.3.1.9). Catalysed by enoyl-[acyl-carrier protein] reductase I: fabI. Alternatively: Hexadecanoyl-[acp] + NADP+ <=> trans-Hexadec-2-enoyl-[acp] + NADPH + H+ (R04970, EC 1.3.1.10). Catalysed by enoyl-[acyl-carrier protein] reductase I: fabI.

Reaction sequence 2 (genes listed for only part of it)
1. Acetyl-CoA <=> Malonyl-CoA. ATP + Acetyl-CoA + HCO3- <=> ADP + Orthophosphate + Malonyl-CoA (R00742, EC 6.4.1.2). Catalysed by acetyl-CoA carboxylase, biotin carboxylase subunit: accC (MRBBS_3487); acetyl-CoA carboxylase carboxyl transferase subunit alpha: accA (MRBBS_1427); acetyl-CoA carboxylase carboxyl transferase subunit beta: accD (MRBBS_2126); acetyl-CoA carboxylase biotin carboxyl carrier protein: accB (MRBBS_3486).
2. Malonyl-CoA => Malonyl-[acyl-carrier protein]. Malonyl-CoA + Acyl-carrier protein <=> CoA + Malonyl-[acyl-carrier protein] (R01626, EC 2.3.1.39). Catalysed by [acyl-carrier-protein] S-malonyltransferase: fabD (MRBBS_2463).
3. From the substrate of step 1: Acetyl-CoA => Acetyl-[acyl-carrier protein]. Reaction R01624. No gene is listed for this step.
4. Acetyl-[acyl-carrier protein] + Malonyl-[acyl-carrier protein] => Acetoacetyl-[acp]. Reaction R04355 (fabB), as in step 1 of reaction sequence 1.
- Alternative to steps 3-4: Acetyl-CoA + Malonyl-[acyl-carrier protein] => Acetoacetyl-[acp]. Acetyl-CoA + Malonyl-[acyl-carrier protein] <=> Acetoacetyl-[acp] + CoA + CO2 (R10707, EC 2.3.1.180). Catalysed by 3-oxoacyl-[acyl-carrier-protein] synthase III: fabH (MRBBS_1859).

Further reactions
- Hexadecanoic acid => Palmitoyl-CoA. ATP + Hexadecanoic acid + CoA <=> AMP + Palmitoyl-CoA + Diphosphate (R01280, EC 6.2.1.3). Catalysed by long-chain-fatty-acid---CoA ligase: fadD (MRBBS_2155), menE (MRBBS_0225), MRBBS_3188, MRBBS_1639.
- Acyl-[acyl-carrier protein] + Malonyl-[acyl-carrier protein] => 3-Oxoacyl-[acyl-carrier protein]. Acyl-[acyl-carrier protein] + Malonyl-[acyl-carrier protein] <=> 3-Oxoacyl-[acyl-carrier protein] + CO2 + Acyl-carrier protein (R02768, EC 2.3.1.41). Catalysed by 3-oxoacyl-[acyl-carrier-protein] synthase I: fabB.
- 3-Oxoacyl-[acyl-carrier protein] <=> (3R)-3-Hydroxyacyl-[acyl-carrier protein]. (3R)-3-Hydroxyacyl-[acyl-carrier protein] + NADP+ <=> 3-Oxoacyl-[acyl-carrier protein] + NADPH + H+ (R02767, EC 1.1.1.100). Catalysed by 3-oxoacyl-[acyl-carrier protein] reductase: fabG, MRBBS_0959, ymfI.
- (3R)-3-Hydroxyacyl-[acyl-carrier protein] <=> trans-2,3-Dehydroacyl-[acyl-carrier protein]. (3R)-3-Hydroxyacyl-[acyl-carrier protein] <=> trans-2,3-Dehydroacyl-[acyl-carrier protein] + H2O (R10208, EC 4.2.1.59). Catalysed by 3-hydroxyacyl-[acyl-carrier protein] dehydratase / trans-2-decenoyl-[acyl-carrier protein] isomerase: fabA; 3-hydroxyacyl-[acyl-carrier-protein] dehydratase: fabZ.
- trans-2,3-Dehydroacyl-[acyl-carrier protein] <=> Acyl-[acyl-carrier protein]. Acyl-[acyl-carrier protein] + NAD+ <=> trans-2,3-Dehydroacyl-[acyl-carrier protein] + NADH + H+ (R01403, EC 1.3.1.9). Catalysed by enoyl-[acyl-carrier protein] reductase I: fabI.
- trans-2,3-Dehydroacyl-[acyl-carrier protein] <=> Acyl-[acyl-carrier protein]. Acyl-[acyl-carrier protein] + NADP+ <=> trans-2,3-Dehydroacyl-[acyl-carrier protein] + NADPH + H+ (R01404, EC 1.3.1.10). Catalysed by enoyl-[acyl-carrier protein] reductase I: fabI.
- Hexadecanoyl-[acp] + Malonyl-[acyl-carrier protein] => 3-Oxostearoyl-[acp]. Hexadecanoyl-[acp] + Malonyl-[acyl-carrier protein] <=> 3-Oxostearoyl-[acp] + Acyl-carrier protein + CO2 (R07762, EC 2.3.1.41). Catalysed by 3-oxoacyl-[acyl-carrier-protein] synthase I: fabB.
- 3-Oxostearoyl-[acp] <=> (3R)-3-Hydroxyoctadecanoyl-[acyl-carrier protein]. 3-Oxostearoyl-[acp] + NADPH + H+ <=> (3R)-3-Hydroxyoctadecanoyl-[acyl-carrier protein] + NADP+ (R07763, EC 1.1.1.100). Catalysed by 3-oxoacyl-[acyl-carrier protein] reductase: fabG, MRBBS_0959, ymfI.
- (3R)-3-Hydroxyoctadecanoyl-[acyl-carrier protein] <=> (2E)-Octadecenoyl-[acp]. (3R)-3-Hydroxyoctadecanoyl-[acyl-carrier protein] <=> (2E)-Octadecenoyl-[acp] + H2O (R07764, EC 2.3.1.-, 4.2.1.-). Catalysed by 3-hydroxyacyl-[acyl-carrier-protein] dehydratase: fabZ.
- (2E)-Octadecenoyl-[acp] <=> Octadecanoyl-[acyl-carrier protein]. (2E)-Octadecenoyl-[acp] + NADH + H+ <=> Octadecanoyl-[acyl-carrier protein] + NAD+ (R07765, EC 1.3.1.9). Catalysed by enoyl-[acyl-carrier protein] reductase I: fabI.
- trans-Dec-2-enoyl-[acp] <=> cis-Dec-3-enoyl-[acp] (R07639, EC 5.3.3.14). Catalysed by 3-hydroxyacyl-[acyl-carrier protein] dehydratase / trans-2-decenoyl-[acyl-carrier protein] isomerase: fabA.
- Long-chain fatty acid => Long-chain acyl-CoA. ATP + Long-chain fatty acid + CoA <=> AMP + Diphosphate + Long-chain acyl-CoA (R00390, EC 6.2.1.3). Catalysed by long-chain-fatty-acid---CoA ligase: fadD, menE, MRBBS_3188, MRBBS_1639.

Other genes on the map
- acpP (MRBBS_2461): Acyl carrier protein [K02078]

The pathway described above: Fatty acid biosynthesis - Marinobacter sp. BSs20148
KEGG pathway mbs00061
Class: Metabolism > Lipid metabolism

Modules complete in this genome
- beta-Oxidation, acyl-CoA synthesis (M00086)
- Fatty acid biosynthesis, initiation (M00082)
- Fatty acid biosynthesis, elongation (M00083)
